# Metabolic pathways - Pseudomonas aeruginosa PA1R (part 7 of 10)
KEGG pathway paer01100
Organism: Pseudomonas aeruginosa PA1R (Prokaryotes > Bacteria > other Gammaproteobacteria > Pseudomonas)
Genes are placed on KEGG's reference pathway by orthology. The organism may not use every step.

Further reactions
- Glyoxylate <=> Glycine. L-Alanine + Glyoxylate <=> Pyruvate + Glycine (R00369, EC 2.6.1.-). Catalysed by 2-aminoadipate transaminase: PA1R_gp5235.
- Hydroxypyruvate <=> D-Glycerate. D-Glycerate + NADP+ <=> Hydroxypyruvate + NADPH + H+ (R01392, EC 1.1.1.79, 1.1.1.81). Catalysed by glyoxylate/hydroxypyruvate/2-ketogluconate reductase: PA1R_gp1787.
- Uridine <=> alpha-D-Ribose 1-phosphate. Uridine + Orthophosphate <=> Uracil + alpha-D-Ribose 1-phosphate (R01876, EC 2.4.2.2). Catalysed by purine/pyrimidine-nucleoside phosphorylase: PA1R_gp5155.
- D-Ribulose 1-phosphate <=> Glycerone phosphate. D-Ribulose 1-phosphate <=> Glycerone phosphate + Glycolaldehyde (R12696, EC 4.1.2.17). Catalysed by L-fuculose-phosphate aldolase: PA1R_gp3738.
- Demethylmenaquinol <=> Menaquinol. Demethylmenaquinol + S-Adenosyl-L-methionine <=> Menaquinol + S-Adenosyl-L-homocysteine (R09736, EC 2.1.1.163). Catalysed by demethylmenaquinone methyltransferase / 2-methoxy-6-polyprenyl-1,4-benzoquinol methylase: PA1R_gp2989.
- D-Xylulose <=> D-Xylulose 5-phosphate. ATP + D-Xylulose <=> ADP + D-Xylulose 5-phosphate (R01639, EC 2.7.1.17). Catalysed by xylulokinase: PA1R_gp0142.
- 2-(1,2-Epoxy-1,2-dihydrophenyl)acetyl-CoA <=> 2-Oxepin-2(3H)-ylideneacetyl-CoA (R09837, EC 5.3.3.18). Catalysed by 2-(1,2-epoxy-1,2-dihydrophenyl)acetyl-CoA isomerase: PA1R_gp2903.
- 3-Oxo-5,6-dehydrosuberyl-CoA <=> 5-Carboxy-2-pentenoyl-CoA. 3-Oxo-5,6-dehydrosuberyl-CoA + CoA <=> 5-Carboxy-2-pentenoyl-CoA + Acetyl-CoA (R09839, EC 2.3.1.223). Catalysed by 2-(1,2-epoxy-1,2-dihydrophenyl)acetyl-CoA isomerase: PA1R_gp2903.
- 5-Carboxy-2-pentenoyl-CoA <=> (3S)-3-Hydroxyadipyl-CoA. 5-Carboxy-2-pentenoyl-CoA + H2O <=> (3S)-3-Hydroxyadipyl-CoA (R06942, EC 4.2.1.17). Catalysed by enoyl-CoA hydratase: PA1R_gp1410, PA1R_gp5210; 3-hydroxyacyl-CoA dehydrogenase / enoyl-CoA hydratase / 3-hydroxybutyryl-CoA epimerase: PA1R_gp5315; 3-hydroxyacyl-CoA dehydrogenase / enoyl-CoA hydratase / 3-hydroxybutyryl-CoA epimerase / enoyl-CoA isomerase: PA1R_gp0847.
- (3S)-3-Hydroxyadipyl-CoA <=> 3-Oxoadipyl-CoA. (3S)-3-Hydroxyadipyl-CoA + NAD+ <=> 3-Oxoadipyl-CoA + NADH + H+ (R06941, EC 1.1.1.157, 1.1.1.35). Catalysed by 3-hydroxybutyryl-CoA dehydrogenase: PA1R_gp1409, PA1R_gp5209; 3-hydroxyacyl-CoA dehydrogenase / enoyl-CoA hydratase / 3-hydroxybutyryl-CoA epimerase: PA1R_gp5315; 3-hydroxyacyl-CoA dehydrogenase / enoyl-CoA hydratase / 3-hydroxybutyryl-CoA epimerase / enoyl-CoA isomerase: PA1R_gp0847.
- 3-Oxoadipyl-CoA <=> Succinyl-CoA. Succinyl-CoA + Acetyl-CoA <=> CoA + 3-Oxoadipyl-CoA (R00829, EC 2.3.1.16). Catalysed by acetyl-CoA acyltransferase: PA1R_gp0771, PA1R_gp0846, PA1R_gp1295.
- Coproporphyrin III <=> Fe-coproporphyrin III. Fe-coproporphyrin III + 2 H+ <=> Coproporphyrin III + Fe2+ (R11329, EC 4.99.1.9). Catalysed by protoporphyrin/coproporphyrin ferrochelatase: PA1R_gp2563.
- L-Tryptophan <=> L-Formylkynurenine. L-Tryptophan + Oxygen <=> L-Formylkynurenine (R00678, EC 1.13.11.11). Catalysed by tryptophan 2,3-dioxygenase: PA1R_gp0376.
- Oxaloacetate <=> L-Aspartate. L-Aspartate + 2-Oxoglutarate <=> Oxaloacetate + L-Glutamate (R00355, EC 2.6.1.1). Catalysed by aspartate aminotransferase: PA1R_gp4392.
- Pyruvate <=> L-Alanine. L-Alanine + 2-Oxoglutarate <=> Pyruvate + L-Glutamate (R00258, EC 2.6.1.2). Catalysed by alanine-synthesizing transaminase: PA1R_gp0659.
- N-Acetyl-L-citrulline <=> L-Citrulline. N-Acetyl-L-citrulline + H2O <=> Acetate + L-Citrulline (R09107, EC 3.5.1.16). Catalysed by acetylornithine deacetylase: PA1R_gp3139, PA1R_gp3323.
- Anthranilate <=> Anthraniloyl-CoA. ATP + Anthranilate + CoA <=> AMP + Diphosphate + Anthraniloyl-CoA (R00982, EC 6.2.1.32). Catalysed by anthranilate-CoA ligase: PA1R_gp4593.
- Anthraniloyl-CoA <=> 2-Methylquinolin-4-ol. Anthraniloyl-CoA + 2 Malonyl-CoA <=> 2-Methylquinolin-4-ol + 3 CO2 + 3 CoA (R12049, EC 2.3.1.-). Catalysed by acyl carrier protein: PA1R_gp0799, PA1R_gp1171, PA1R_gp5496.
- Indoleglycerol phosphate <=> Indole. Indoleglycerol phosphate <=> Indole + D-Glyceraldehyde 3-phosphate (R02340, EC 4.2.1.20). Catalysed by tryptophan synthase alpha chain: PA1R_gp3546; tryptophan synthase beta chain: PA1R_gp3547.
- Acetate <=> Acetyl-CoA. ATP + Acetate + CoA <=> AMP + Diphosphate + Acetyl-CoA (R00235, EC 6.2.1.1). Catalysed by acetyl-CoA synthetase: PA1R_gp0350, PA1R_gp2649, PA1R_gp4410.
- 5,10-Methylenetetrahydrofolate <=> 5-Methyltetrahydrofolate. 5-Methyltetrahydrofolate + NAD+ <=> 5,10-Methylenetetrahydrofolate + NADH + H+ (R07168, EC 1.5.1.54). Catalysed by methylenetetrahydrofolate reductase (NADH): PA1R_gp3941.
- L-4-Hydroxyphenylglycine + L-Arginine + L-Serine <=> Nocardicin G. 5 ATP + 3 L-4-Hydroxyphenylglycine + L-Arginine + L-Serine + H2O <=> 5 AMP + 5 Diphosphate + Nocardicin G + L-4-Hydroxyphenylglycyl-L-arginine (R10880). Catalysed by MbtH protein: PA1R_gp0213.
- D-Glyceraldehyde 3-phosphate <=> 3-Phospho-D-glycerate. D-Glyceraldehyde 3-phosphate + NADP+ + H2O <=> 3-Phospho-D-glycerate + NADPH + H+ (R01058, EC 1.2.1.9). Catalysed by glyceraldehyde-3-phosphate dehydrogenase (NADP+): PA1R_gp0122.
- 5-Aminopentanal <=> 5-Aminopentanoate. 5-Aminopentanal + NAD+ + H2O <=> 5-Aminopentanoate + NADH + H+ (R12215, EC 1.2.1.19). Catalysed by aminobutyraldehyde dehydrogenase: PA1R_gp0012.
- Thiamin monophosphate <=> Thiamine. Thiamin monophosphate + H2O <=> Thiamine + Orthophosphate (R02135, EC 3.1.3.1, 3.1.3.100). Catalysed by alkaline phosphatase: PA1R_gp1132; ribosome biogenesis GTPase / thiamine phosphate phosphatase: PA1R_gp2875.
- UDP-N-acetyl-alpha-D-glucosamine <=> UDP-2-acetamido-4-dehydro-2,6-dideoxyglucose. UDP-N-acetyl-alpha-D-glucosamine <=> UDP-2-acetamido-4-dehydro-2,6-dideoxyglucose + H2O (R10266, EC 4.2.1.135). Catalysed by UDP-N-acetylglucosamine 4,6-dehydratase: PA1R_gp0985.
- 2-trans,6-trans-Farnesal <=> Farnesoic acid. 2-trans,6-trans-Farnesal + NAD+ + H2O <=> Farnesoic acid + NADH + H+ (R08146, EC 1.2.1.3). Catalysed by aldehyde dehydrogenase (NAD+): PA1R_gp2821.
- Nicotinate <=> 6-Hydroxynicotinate. Nicotinate + H2O + 2 Ferricytochrome <=> 6-Hydroxynicotinate + 2 Ferrocytochrome + 2 H+ (R09473, EC 1.17.2.1). Catalysed by nicotinate dehydrogenase subunit A: PA1R_gp5183; nicotinate dehydrogenase subunit B: PA1R_gp5182.
- L-Threonine <=> 2-Oxobutanoate. L-Threonine <=> 2-Oxobutanoate + Ammonia (R00996, EC 4.3.1.19). Catalysed by threonine dehydratase: PA1R_gp3841, PA1R_gp4373, PA1R_gp4934.
- L-Cystathionine <=> L-Cysteine. L-Cystathionine + H2O <=> L-Cysteine + Ammonia + 2-Oxobutanoate (R01001, EC 4.4.1.1). Catalysed by cystathionine gamma-lyase: PA1R_gp3911.
- 7,8-Dihydroneopterin 3'-triphosphate <=> 6-Pyruvoyltetrahydropterin. 7,8-Dihydroneopterin 3'-triphosphate <=> 6-Pyruvoyltetrahydropterin + Triphosphate (R04286, EC 4.2.3.12). Catalysed by 6-pyruvoyltetrahydropterin/6-carboxytetrahydropterin synthase: PA1R_gp0468.
- Ammonia <=> L-Glutamine. ATP + L-Glutamate + Ammonia <=> ADP + Orthophosphate + L-Glutamine (R00253, EC 6.3.1.2). Catalysed by glutamine synthetase: PA1R_gp1194, PA1R_gp3046, PA1R_gp3442, PA1R_gp3456, PA1R_gp3804, PA1R_gp3806, PA1R_gp5147.
- L-Aspartate 4-semialdehyde <=> L-2,4-Diaminobutanoate. L-Glutamate + L-Aspartate 4-semialdehyde <=> 2-Oxoglutarate + L-2,4-Diaminobutanoate (R06977, EC 2.6.1.76). Catalysed by diaminobutyrate-2-oxoglutarate transaminase: PA1R_gp0011, PA1R_gp0214.
- Propanoyl-CoA <=> Propenoyl-CoA. Electron-transferring flavoprotein + Propanoyl-CoA <=> Reduced electron-transferring flavoprotein + Propenoyl-CoA (R04432, EC 1.3.8.1). Catalysed by butyryl-CoA dehydrogenase: PA1R_gp0347.
- 3-Oxopropanoate <=> Acetyl-CoA. 3-Oxopropanoate + CoA + NAD+ <=> Acetyl-CoA + CO2 + NADH + H+ (R00705, EC 1.2.1.18, 1.2.1.27). Catalysed by malonate-semialdehyde dehydrogenase (acetylating) / methylmalonate-semialdehyde dehydrogenase: PA1R_gp1390, PA1R_gp3644, PA1R_gp4239.
- 3-Oxopropanoate <=> Acetyl-CoA. 3-Oxopropanoate + CoA + NADP+ <=> Acetyl-CoA + CO2 + NADPH + H+ (R00706, EC 1.2.1.18). Catalysed by malonate-semialdehyde dehydrogenase (acetylating) / methylmalonate-semialdehyde dehydrogenase: PA1R_gp1390, PA1R_gp3644, PA1R_gp4239.
- N-Acylsphingosine <=> Sphingosine. N-Acylsphingosine + H2O <=> Fatty acid + Sphingosine (R01494, EC 3.5.1.23). Catalysed by neutral ceramidase: PA1R_gp4367.
- Reduced FMN <=> FMN. Reduced FMN + NAD+ <=> FMN + NADH + H+ (R05705, EC 1.5.1.36). Catalysed by flavin reductase (NADH): PA1R_gp1981.
- 3-Aminopropanal <=> beta-Alanine. 3-Aminopropanal + NAD+ + H2O <=> beta-Alanine + NADH + H+ (R00904, EC 1.2.1.3). Catalysed by aldehyde dehydrogenase (NAD+): PA1R_gp2821.
- 8-Amino-7-(carboxyamino)nonanoate <=> Dethiobiotin. 8-Amino-7-(carboxyamino)nonanoate + ATP <=> Dethiobiotin + ADP + Orthophosphate (R12934, EC 6.3.3.3). Catalysed by dethiobiotin synthetase: PA1R_gp4013.
- CDP-4-dehydro-6-deoxy-D-glucose <=> CDP-4-dehydro-3,6-dideoxy-D-glucose. CDP-4-dehydro-3,6-dideoxy-D-glucose + NAD+ + H2O <=> CDP-4-dehydro-6-deoxy-D-glucose + NADH + H+ (R03391, EC 1.17.1.1). Catalysed by CDP-4-dehydro-6-deoxyglucose reductase, E3: PA1R_gp3169.
- CDP-4-dehydro-6-deoxy-D-glucose <=> CDP-4-dehydro-3,6-dideoxy-D-glucose. CDP-4-dehydro-3,6-dideoxy-D-glucose + NADP+ + H2O <=> CDP-4-dehydro-6-deoxy-D-glucose + NADPH + H+ (R03392, EC 1.17.1.1). Catalysed by CDP-4-dehydro-6-deoxyglucose reductase, E3: PA1R_gp3169.
- 1D-myo-Inositol 3-phosphate <=> myo-Inositol. 1D-myo-Inositol 3-phosphate + H2O <=> myo-Inositol + Orthophosphate (R01187, EC 3.1.3.25). Catalysed by myo-inositol-1(or 4)-monophosphatase: PA1R_gp1682.
- L-Arginine <=> Agmatine. L-Arginine <=> Agmatine + CO2 (R00566, EC 4.1.1.19). Catalysed by arginine decarboxylase: PA1R_gp5443; arginine decarboxylase: PA1R_gp2760.
- N4-Acetylaminobutanal <=> 4-Acetamidobutanoate. N4-Acetylaminobutanal + NAD+ + H2O <=> 4-Acetamidobutanoate + NADH + H+ (R05050, EC 1.2.1.3). Catalysed by aldehyde dehydrogenase (NAD+): PA1R_gp2821.
- (S)-Malate <=> Pyruvate + CO2. (S)-Malate + NADP+ <=> Pyruvate + CO2 + NADPH + H+ (R00216, EC 1.1.1.40). Catalysed by malate dehydrogenase (oxaloacetate-decarboxylating)(NADP+): PA1R_gp2972.
- UDP-alpha-D-galactose <=> UDP-glucose. UDP-glucose <=> UDP-alpha-D-galactose (R00291, EC 5.1.3.2). Catalysed by UDP-glucose 4-epimerase: PA1R_gp1957.
- sn-Glycerol 3-phosphate <=> 1-Acyl-sn-glycerol 3-phosphate. sn-Glycerol 3-phosphate + Acyl-CoA <=> 1-Acyl-sn-glycerol 3-phosphate + CoA (R00851, EC 2.3.1.15). Catalysed by glycerol-3-phosphate O-acyltransferase: PA1R_gp1530.
- 1-Acyl-sn-glycerol 3-phosphate <=> Phosphatidate. Phosphatidate + CoA <=> 1-Acyl-sn-glycerol 3-phosphate + Acyl-CoA (R02241, EC 2.3.1.51). Catalysed by 1-acyl-sn-glycerol-3-phosphate acyltransferase: PA1R_gp3516.
- (S)-1-Pyrroline-5-carboxylate <=> L-Proline. L-Proline + NAD+ <=> (S)-1-Pyrroline-5-carboxylate + NADH + H+ (R01248, EC 1.5.1.2). Catalysed by pyrroline-5-carboxylate reductase: PA1R_gp3904.
- N6-Hydroxy-L-lysine <=> N6-Acetyl-N6-hydroxy-L-lysine. Acetyl-CoA + N6-Hydroxy-L-lysine <=> CoA + N6-Acetyl-N6-hydroxy-L-lysine (R03168, EC 2.3.1.102). Catalysed by acetyl CoA:N6-hydroxylysine acetyl transferase: PA1R_gp0229.
- 4-Aminobutanoate <=> Succinate semialdehyde. 4-Aminobutanoate + 2-Oxoglutarate <=> Succinate semialdehyde + L-Glutamate (R01648, EC 2.6.1.19). Catalysed by 5-aminovalerate/4-aminobutyrate aminotransferase: PA1R_gp3775.
- Succinate semialdehyde <=> Succinate. Succinate semialdehyde + NAD+ + H2O <=> Succinate + NADH + H+ (R00713, EC 1.2.1.16). Catalysed by succinate-semialdehyde dehydrogenase / glutarate-semialdehyde dehydrogenase: PA1R_gp3773.
- Succinate semialdehyde <=> Succinate. Succinate semialdehyde + NADP+ + H2O <=> Succinate + NADPH + H+ (R00714, EC 1.2.1.16, 1.2.1.79). Catalysed by succinate-semialdehyde dehydrogenase / glutarate-semialdehyde dehydrogenase: PA1R_gp3773.
- alpha-D-Glucose 6-phosphate <=> D-Glucose 1-phosphate. D-Glucose 1-phosphate <=> alpha-D-Glucose 6-phosphate (R00959, EC 5.4.2.2). Catalysed by phosphomannomutase / phosphoglucomutase: PA1R_gp3253.
- Siroheme <=> 12,18-Didecarboxysiroheme. Siroheme <=> 12,18-Didecarboxysiroheme + 2 CO2 (R12000, EC 4.1.1.111). Catalysed by siroheme decarboxylase: PA1R_gp4022, PA1R_gp4023, PA1R_gp4024, PA1R_gp4025.
- L-Arogenate <=> L-Phenylalanine. L-Arogenate <=> L-Phenylalanine + H2O + CO2 (R00691, EC 4.2.1.51, 4.2.1.91). Catalysed by cyclohexadienyl dehydratase: PA1R_gp1316; chorismate mutase / prephenate dehydratase: PA1R_gp0997.
- L-Ornithine <=> Putrescine. L-Ornithine <=> Putrescine + CO2 (R00670, EC 4.1.1.17). Catalysed by ornithine decarboxylase: PA1R_gp2420.
- Nitrate <=> Nitrite. Nitrate + Hydroquinone <=> Nitrite + Quinone + H2O (R09497, EC 1.7.5.1). Catalysed by nitrate reductase / nitrite oxidoreductase, alpha subunit: PA1R_gp1765; nitrate reductase / nitrite oxidoreductase, beta subunit: PA1R_gp1764; nitrate reductase gamma subunit: PA1R_gp1762.
- Thiosulfate <=> Tetrathionate. 2 Thiosulfate + 2 Ferricytochrome c <=> Tetrathionate + 2 Ferrocytochrome c (R00029, EC 1.8.2.2). Catalysed by thiosulfate dehydrogenase: PA1R_gp0277, PA1R_gp2475.
- Hexadecanoic acid <=> Palmitoyl-CoA. ATP + Hexadecanoic acid + CoA <=> AMP + Palmitoyl-CoA + Diphosphate (R01280, EC 6.2.1.3). Catalysed by long-chain-fatty-acid---CoA ligase: PA1R_gp1135, PA1R_gp1136, PA1R_gp5198.
- Ubiquinone + NADH + H+ => Ubiquinol + NAD+. Ubiquinone + NADH + H+ + 4 H+ <=> Ubiquinol + NAD+ + 4 H+ (R11945, EC 7.1.1.2). Catalysed by NADH-quinone oxidoreductase subunit E: PA1R_gp0441; NADH-quinone oxidoreductase subunit F: PA1R_gp0442; NADH-quinone oxidoreductase subunit G: PA1R_gp0443; NADH-quinone oxidoreductase subunit H: PA1R_gp0444; NADH-quinone oxidoreductase subunit I: PA1R_gp0445; NADH-quinone oxidoreductase subunit J: PA1R_gp0446; NADH-quinone oxidoreductase subunit K: PA1R_gp0447; NADH-quinone oxidoreductase subunit L: PA1R_gp0448; NADH-quinone oxidoreductase subunit M: PA1R_gp0449; NADH-quinone oxidoreductase subunit N: PA1R_gp0450.
- D-Ribose 5-phosphate <=> 5-Phospho-alpha-D-ribose 1-diphosphate. ATP + D-Ribose 5-phosphate <=> AMP + 5-Phospho-alpha-D-ribose 1-diphosphate (R01049, EC 2.7.6.1). Catalysed by ribose-phosphate pyrophosphokinase: PA1R_gp2579.
- 2-Oxoadipate <=> Glutaryl-CoA. 2-Oxoadipate + CoA + NAD+ <=> Glutaryl-CoA + CO2 + NADH + H+ (R01933, EC 1.2.1.-). Catalysed by dihydrolipoyl dehydrogenase: PA1R_gp0051, PA1R_gp2750, PA1R_gp5168; 2-oxoglutarate dehydrogenase E2 component (dihydrolipoamide succinyltransferase): PA1R_gp5167.
- 3-Dehydroshikimate <=> 3,4-Dihydroxybenzoate. 3-Dehydroshikimate <=> 3,4-Dihydroxybenzoate + H2O (R01627, EC 4.2.1.118). Catalysed by 3-dehydroshikimate dehydratase: PA1R_gp3756.
- Malonyl-[acyl-carrier protein] + Hexadecanoyl-[acp] <=> 3-Oxostearoyl-[acp]. Hexadecanoyl-[acp] + Malonyl-[acyl-carrier protein] <=> 3-Oxostearoyl-[acp] + Acyl-carrier protein + CO2 (R07762, EC 2.3.1.179, 2.3.1.41). Catalysed by 3-oxoacyl-[acyl-carrier-protein] synthase I: PA1R_gp3612, PA1R_gp5190; 3-oxoacyl-[acyl-carrier-protein] synthase II: PA1R_gp0798, PA1R_gp4975.
- 3-Oxostearoyl-[acp] <=> (3R)-3-Hydroxyoctadecanoyl-[acyl-carrier protein]. 3-Oxostearoyl-[acp] + NADPH + H+ <=> (3R)-3-Hydroxyoctadecanoyl-[acyl-carrier protein] + NADP+ (R07763, EC 1.1.1.100). Catalysed by 3-oxoacyl-[acyl-carrier protein] reductase: PA1R_gp0800, PA1R_gp1978, PA1R_gp2289, PA1R_gp2703, PA1R_gp3458, PA1R_gp3696, PA1R_gp5052.
- (3R)-3-Hydroxyoctadecanoyl-[acyl-carrier protein] <=> (2E)-Octadecenoyl-[acp]. (3R)-3-Hydroxyoctadecanoyl-[acyl-carrier protein] <=> (2E)-Octadecenoyl-[acp] + H2O (R07764, EC 2.3.1.-, 4.2.1.-). Catalysed by 3-hydroxyacyl-[acyl-carrier-protein] dehydratase: PA1R_gp1462.
- (2E)-Octadecenoyl-[acp] <=> Octadecanoyl-[acyl-carrier protein]. (2E)-Octadecenoyl-[acp] + NADH + H+ <=> Octadecanoyl-[acyl-carrier protein] + NAD+ (R07765, EC 1.3.1.9). Catalysed by enoyl-[acyl-carrier protein] reductase I: PA1R_gp5431.
- Retinol <=> Retinal. Retinol + NAD+ <=> Retinal + NADH + H+ (R02124, EC 1.1.1.1). Catalysed by S-(hydroxymethyl)glutathione dehydrogenase / alcohol dehydrogenase: PA1R_gp1447; alcohol dehydrogenase, propanol-preferring: PA1R_gp3361.
- CoA <=> Acyl-carrier protein. CoA + Apo-[acyl-carrier protein] <=> Adenosine 3',5'-bisphosphate + Acyl-carrier protein (R01625, EC 2.7.8.7). Catalysed by enterobactin synthetase component D / holo-[acyl-carrier protein] synthase: PA1R_gp4776.
- Acyl-carrier protein <=> Pantetheine 4'-phosphate. Acyl-carrier protein + H2O <=> Pantetheine 4'-phosphate + Apo-[acyl-carrier protein] (R01623, EC 3.1.4.14). Catalysed by acyl carrier protein phosphodiesterase: PA1R_gp2252.
- Pantetheine 4'-phosphate <=> Dephospho-CoA. Dephospho-CoA + H2O <=> Pantetheine 4'-phosphate + AMP (R03036, EC 3.6.1.9). Catalysed by nucleoside triphosphate diphosphatase: PA1R_gp4461.
- Acetoacetyl-CoA <=> (S)-3-Hydroxybutanoyl-CoA. (S)-3-Hydroxybutanoyl-CoA + NADP+ <=> Acetoacetyl-CoA + NADPH + H+ (R01976, EC 1.1.1.157). Catalysed by 3-hydroxybutyryl-CoA dehydrogenase: PA1R_gp1409, PA1R_gp5209.
- (S)-3-Hydroxybutanoyl-CoA <=> (R)-3-Hydroxybutanoyl-CoA (R03276, EC 5.1.2.3). Catalysed by 3-hydroxyacyl-CoA dehydrogenase / enoyl-CoA hydratase / 3-hydroxybutyryl-CoA epimerase: PA1R_gp5315; 3-hydroxyacyl-CoA dehydrogenase / enoyl-CoA hydratase / 3-hydroxybutyryl-CoA epimerase / enoyl-CoA isomerase: PA1R_gp0847.
- (R)-3-Hydroxybutanoyl-CoA <=> Poly-beta-hydroxybutyrate. n (R)-3-Hydroxybutanoyl-CoA <=> Poly-beta-hydroxybutyrate + n CoA (R04254, EC 2.3.1.304). Catalysed by poly[(R)-3-hydroxyalkanoate] polymerase subunit PhaC: PA1R_gp2982, PA1R_gp2984.
- Crotonoyl-CoA <=> Butanoyl-CoA. Butanoyl-CoA + NAD+ <=> Crotonoyl-CoA + NADH + H+ (R01171, EC 1.3.1.44). Catalysed by enoyl-[acyl-carrier protein] reductase / trans-2-enoyl-CoA reductase (NAD+): PA1R_gp0783.
- 3-Oxopropanoate <=> beta-Alanine. L-Alanine + 3-Oxopropanoate <=> Pyruvate + beta-Alanine (R00907, EC 2.6.1.18). Catalysed by beta-alanine--pyruvate transaminase: PA1R_gp3245, PA1R_gp3646.
- Propanoyl-CoA <=> Propanoyl phosphate. Propanoyl-CoA + Orthophosphate <=> Propanoyl phosphate + CoA (R00921, EC 2.3.1.8). Catalysed by phosphate acetyltransferase: PA1R_gp4357.
- Propanoyl-CoA <=> 2-Methylacetoacetyl-CoA. Propanoyl-CoA + Acetyl-CoA <=> CoA + 2-Methylacetoacetyl-CoA (R00927, EC 2.3.1.16). Catalysed by acetyl-CoA acyltransferase: PA1R_gp0771, PA1R_gp0846, PA1R_gp1295.
- Propanoyl-CoA <=> Enzyme N6-(S-propyldihydrolipoyl)lysine. Propanoyl-CoA + Enzyme N6-(dihydrolipoyl)lysine <=> CoA + Enzyme N6-(S-propyldihydrolipoyl)lysine (R10998, EC 2.3.1.168). Catalysed by 2-oxoisovalerate dehydrogenase E2 component (dihydrolipoyl transacylase): PA1R_gp0050, PA1R_gp1256.
- Fumarate <=> L-Aspartate. L-Aspartate <=> Fumarate + Ammonia (R00490, EC 4.3.1.1). Catalysed by aspartate ammonia-lyase: PA1R_gp3363.
- L-Glutamate <=> L-Glutamine. L-Glutamine + H2O <=> L-Glutamate + Ammonia (R00256, EC 3.5.1.2, 3.5.1.38, 6.3.5.5). Catalysed by glutaminase: PA1R_gp5218; carbamoyl-phosphate synthase large subunit: PA1R_gp2672; carbamoyl-phosphate synthase small subunit: PA1R_gp2674; glutamin-(asparagin-)ase: PA1R_gp4945.
- 2-Oxoglutaramate <=> 2-Oxoglutarate. 2-Oxoglutaramate + H2O <=> 2-Oxoglutarate + Ammonia (R00269, EC 3.5.1.3). Catalysed by omega-amidase: PA1R_gp1662.
- L-Glutamate <=> D-Glutamate (R00260, EC 5.1.1.3). Catalysed by glutamate racemase: PA1R_gp2570.
- 2-Oxoglutarate <=> L-Glutamate. 2 L-Glutamate + NADP+ <=> L-Glutamine + 2-Oxoglutarate + NADPH + H+ (R00114, EC 1.4.1.13). Catalysed by glutamate synthase (NADPH) large chain: PA1R_gp2962; glutamate synthase (NADPH) small chain: PA1R_gp2961.
- L-Glutamate <=> (S)-1-Pyrroline-5-carboxylate. (S)-1-Pyrroline-5-carboxylate + NAD+ + 2 H2O <=> L-Glutamate + NADH + H+ (R00707, EC 1.2.1.88). Catalysed by RHH-type transcriptional regulator, proline utilization regulon repressor / proline dehydrogenase / delta 1-pyrroline-5-carboxylate dehydrogenase: PA1R_gp4275.
- 2-Oxoglutarate <=> L-Glutamate. L-Glutamate + NAD+ + H2O <=> 2-Oxoglutarate + Ammonia + NADH + H+ (R00243, EC 1.4.1.2). Catalysed by glutamate dehydrogenase: PA1R_gp0902.
- Glyoxylate <=> 2-Hydroxy-3-oxopropanoate. 2 Glyoxylate <=> 2-Hydroxy-3-oxopropanoate + CO2 (R00013, EC 4.1.1.47). Catalysed by tartronate-semialdehyde synthase: PA1R_gp5084.
- Glyoxylate <=> Glycolate. Glycolate + NADP+ <=> Glyoxylate + NADPH + H+ (R00465, EC 1.1.1.79). Catalysed by glyoxylate/hydroxypyruvate/2-ketogluconate reductase: PA1R_gp1787.
- (4R)-4-Hydroxy-2-oxoglutarate <=> L-erythro-4-Hydroxyglutamate. L-erythro-4-Hydroxyglutamate + 2-Oxoglutarate <=> (4R)-4-Hydroxy-2-oxoglutarate + L-Glutamate (R05052, EC 2.6.1.1). Catalysed by aspartate aminotransferase: PA1R_gp4392.
- L-erythro-4-Hydroxyglutamate <=> L-1-Pyrroline-3-hydroxy-5-carboxylate. L-1-Pyrroline-3-hydroxy-5-carboxylate + NAD+ + 2 H2O <=> L-erythro-4-Hydroxyglutamate + NADH + H+ (R04444, EC 1.2.1.88). Catalysed by RHH-type transcriptional regulator, proline utilization regulon repressor / proline dehydrogenase / delta 1-pyrroline-5-carboxylate dehydrogenase: PA1R_gp4275.
- L-erythro-4-Hydroxyglutamate <=> L-1-Pyrroline-3-hydroxy-5-carboxylate. L-1-Pyrroline-3-hydroxy-5-carboxylate + NADP+ + 2 H2O <=> L-erythro-4-Hydroxyglutamate + NADPH + H+ (R04445, EC 1.2.1.88). Catalysed by RHH-type transcriptional regulator, proline utilization regulon repressor / proline dehydrogenase / delta 1-pyrroline-5-carboxylate dehydrogenase: PA1R_gp4275.
- L-erythro-4-Hydroxyglutamate <=> L-4-Hydroxyglutamate semialdehyde. L-erythro-4-Hydroxyglutamate + NADH + H+ <=> L-4-Hydroxyglutamate semialdehyde + NAD+ + H2O (R05051, EC 1.2.1.88). Catalysed by RHH-type transcriptional regulator, proline utilization regulon repressor / proline dehydrogenase / delta 1-pyrroline-5-carboxylate dehydrogenase: PA1R_gp4275.
- Glyoxylate <=> Glycolate. Glycolate + Acceptor <=> Glyoxylate + Reduced acceptor (R00476, EC 1.1.99.14). Catalysed by glycolate dehydrogenase FAD-linked subunit: PA1R_gp3285; glycolate dehydrogenase FAD-binding subunit: PA1R_gp3284; glycolate dehydrogenase iron-sulfur subunit: PA1R_gp3283.
- Pyridoxine <=> Pyridoxine phosphate. ATP + Pyridoxine <=> ADP + Pyridoxine phosphate (R01909, EC 2.7.1.35). Catalysed by pyridoxine kinase: PA1R_gp3450.
- Hydroxypyruvate <=> 2-Hydroxy-3-oxopropanoate (R01394, EC 5.3.1.22). Catalysed by hydroxypyruvate isomerase: PA1R_gp5083.
- Glycine <=> L-Threonine. L-Threonine <=> Glycine + Acetaldehyde (R00751, EC 4.1.2.48). Catalysed by threonine aldolase: PA1R_gp3345, PA1R_gp4425.
- Glycine <=> Hydrogen cyanide. Glycine + 2 Acceptor <=> Hydrogen cyanide + CO2 + 2 Reduced acceptor (R05704, EC 1.4.99.5). Catalysed by hydrogen cyanide synthase HcnA: PA1R_gp5664; hydrogen cyanide synthase HcnB: PA1R_gp5665; hydrogen cyanide synthase HcnC: PA1R_gp5666.
- Ammonia <=> Hydroxylamine. Ammonia + NAD+ + H2O <=> Hydroxylamine + NADH + H+ (R00143, EC 1.7.99.1). Catalysed by nitrite reductase (NO-forming) / hydroxylamine reductase: PA1R_gp4029.
- Ammonia <=> Carbamoyl phosphate. ATP + Ammonia + HCO3- <=> ADP + Carbamoyl phosphate + H2O (R00150, EC 2.7.2.2). Catalysed by carbamate kinase: PA1R_gp3104.
- Oxaloacetate <=> Pyruvate. Oxaloacetate <=> Pyruvate + CO2 (R00217, EC 4.1.1.112). Catalysed by oxaloacetate decarboxylase: PA1R_gp2794.
- Acetate <=> Acetyl-CoA. ATP + Acetate + CoA <=> ADP + Acetyl-CoA + Orthophosphate (R00229, EC 6.2.1.13). Catalysed by acetate---CoA ligase (ADP-forming): PA1R_gp4616.
- Acetate <=> Acetyl adenylate. ATP + Acetate <=> Diphosphate + Acetyl adenylate (R00316, EC 6.2.1.1). Catalysed by acetyl-CoA synthetase: PA1R_gp0350, PA1R_gp2649, PA1R_gp4410.
- Acetyl adenylate <=> Acetyl-CoA. Acetyl adenylate + CoA <=> AMP + Acetyl-CoA (R00236, EC 6.2.1.1). Catalysed by acetyl-CoA synthetase: PA1R_gp0350, PA1R_gp2649, PA1R_gp4410.
- Acetaldehyde <=> Acetate. Acetaldehyde + NAD+ + H2O <=> Acetate + NADH + H+ (R00710, EC 1.2.1.3). Catalysed by aldehyde dehydrogenase (NAD+): PA1R_gp2821.
- Acetaldehyde <=> Acetate. Acetaldehyde + NADP+ + H2O <=> Acetate + NADPH + H+ (R00711, EC 1.2.1.-). Catalysed by aldehyde dehydrogenase: PA1R_gp1911.
- Acetaldehyde <=> Phosphonoacetaldehyde. Phosphonoacetaldehyde + H2O <=> Acetaldehyde + Orthophosphate (R00747, EC 3.11.1.1). Catalysed by phosphonoacetaldehyde hydrolase: PA1R_gp4918.
- Methylphosphonate <=> alpha-D-Ribose 1-methylphosphonate 5-triphosphate. ATP + Methylphosphonate <=> alpha-D-Ribose 1-methylphosphonate 5-triphosphate + Adenine (R10185, EC 2.7.8.37). Catalysed by alpha-D-ribose 1-methylphosphonate 5-triphosphate synthase subunit PhnL: PA1R_gp1214; alpha-D-ribose 1-methylphosphonate 5-triphosphate synthase subunit PhnI: PA1R_gp1217; alpha-D-ribose 1-methylphosphonate 5-triphosphate synthase subunit PhnH: PA1R_gp1218; alpha-D-ribose 1-methylphosphonate 5-triphosphate synthase subunit PhnG: PA1R_gp1219.
- alpha-D-Ribose 1-methylphosphonate 5-triphosphate <=> alpha-D-Ribose 1-methylphosphonate 5-phosphate. alpha-D-Ribose 1-methylphosphonate 5-triphosphate + H2O <=> alpha-D-Ribose 1-methylphosphonate 5-phosphate + Diphosphate (R10186, EC 3.6.1.63). Catalysed by alpha-D-ribose 1-methylphosphonate 5-triphosphate diphosphatase: PA1R_gp1213.
- alpha-D-Ribose 1-methylphosphonate 5-phosphate <=> alpha-D-Ribose 1,2-cyclic phosphate 5-phosphate. alpha-D-Ribose 1-methylphosphonate 5-phosphate + S-Adenosyl-L-methionine + Reduced acceptor <=> alpha-D-Ribose 1,2-cyclic phosphate 5-phosphate + Methane + L-Methionine + 5'-Deoxyadenosine + Acceptor (R10204, EC 4.7.1.1). Catalysed by alpha-D-ribose 1-methylphosphonate 5-phosphate C-P lyase: PA1R_gp1216.
- alpha-D-Ribose 1,2-cyclic phosphate 5-phosphate <=> D-Ribose 1,5-bisphosphate. alpha-D-Ribose 1,2-cyclic phosphate 5-phosphate + H2O <=> D-Ribose 1,5-bisphosphate (R10205, EC 3.1.4.55). Catalysed by phosphoribosyl 1,2-cyclic phosphate phosphodiesterase: PA1R_gp1211.
- D-Ribose 1,5-bisphosphate <=> 5-Phospho-alpha-D-ribose 1-diphosphate. D-Ribose 1,5-bisphosphate + ATP <=> 5-Phospho-alpha-D-ribose 1-diphosphate + ADP (R06836, EC 2.7.4.23). Catalysed by ribose 1,5-bisphosphokinase: ATP-binding protein PhnN (PA1R_gp1212).
- (R)-Lactate <=> Methylglyoxal. (R)-Lactate <=> Methylglyoxal + H2O (R09796, EC 4.2.1.130). Catalysed by D-lactate dehydratase / protein deglycase: PA1R_gp4748.
- Acetyl phosphate <=> Acetate. Acetyl phosphate + H2O <=> Acetate + Orthophosphate (R00317, EC 3.6.1.7). Catalysed by acylphosphatase: PA1R_gp4481.
- Pyruvate <=> Acetyl-CoA. Pyruvate + CoA + NAD+ <=> Acetyl-CoA + CO2 + NADH + H+ (R00209, EC 1.2.1.104). Catalysed by pyruvate dehydrogenase E1 component: PA1R_gp2940; dihydrolipoyl dehydrogenase: PA1R_gp0051, PA1R_gp2750, PA1R_gp5168; pyruvate dehydrogenase E2 component (dihydrolipoyllysine-residue acetyltransferase): PA1R_gp2043, PA1R_gp2941.
- Pyruvate <=> (R)-Lactate. (R)-Lactate + Acceptor <=> Pyruvate + Reduced acceptor (R00297, EC 1.1.99.6). Catalysed by D-lactate dehydrogenase: PA1R_gp2688.
- Pyruvate <=> (R)-Lactate. (R)-Lactate + NAD+ <=> Pyruvate + NADH + H+ (R00704, EC 1.1.1.28). Catalysed by D-lactate dehydrogenase: PA1R_gp4453.
- Pyruvate <=> L-Cysteine. L-Cysteine + H2O <=> Hydrogen sulfide + Pyruvate + Ammonia (R00782, EC 4.4.1.1, 4.4.1.28). Catalysed by cystathionine gamma-lyase: PA1R_gp3911; L-cysteine desulfidase: PA1R_gp4662.
- L-Cystine <=> Thiocysteine. L-Cystine + H2O <=> Pyruvate + Ammonia + Thiocysteine (R02408, EC 4.4.1.1). Catalysed by cystathionine gamma-lyase: PA1R_gp3911.
- L-Cysteate <=> 3-Sulfopyruvate. L-Cysteate + 2-Oxoglutarate <=> 3-Sulfopyruvate + L-Glutamate (R02433, EC 2.6.1.1). Catalysed by aspartate aminotransferase: PA1R_gp4392.
- D-Alanine <=> D-Alanyl-D-alanine. ATP + 2 D-Alanine <=> ADP + Orthophosphate + D-Alanyl-D-alanine (R01150, EC 6.3.2.4). Catalysed by D-alanine-D-alanine ligase: PA1R_gp2092, PA1R_gp2310.
- Pyruvate <=> Mercaptopyruvate. Mercaptopyruvate + Thioredoxin <=> Hydrogen sulfide + Pyruvate + Thioredoxin disulfide (R03105, EC 2.8.1.2). Catalysed by thiosulfate/3-mercaptopyruvate sulfurtransferase: PA1R_gp2879, PA1R_gp4899.
- Pyruvate <=> Acetate. Pyruvate + Ubiquinone + H2O <=> Acetate + Ubiquinol + CO2 (R03145, EC 1.2.5.1). Catalysed by pyruvate dehydrogenase (quinone): PA1R_gp3230.
- 3-Sulfinylpyruvate <=> 3-Sulfino-L-alanine. 3-Sulfino-L-alanine + 2-Oxoglutarate <=> 3-Sulfinylpyruvate + L-Glutamate (R02619, EC 2.6.1.1). Catalysed by aspartate aminotransferase: PA1R_gp4392.
